# Cyanoamino acid metabolism - Candidatus Pelagibacter sp. RS39
KEGG pathway pela00460
Organism: Candidatus Pelagibacter sp. RS39 (Prokaryotes > Bacteria > Alphaproteobacteria > Pelagibacter)
Projected from a reference pathway through KEGG orthologs, so not all of it need apply to this organism.
Only part of this genome's gene assignments is listed here.
Class: Metabolism > Metabolism of other amino acids

[Reactions]
  Glycine <=> L-Serine. 5,10-Methylenetetrahydrofolate + Glycine + H2O <=> Tetrahydrofolate + L-Serine (R00945, EC 2.1.2.1). Catalysed by glycine hydroxymethyltransferase: glyA (B5L73_03725).
